One subsystem of SRR9220542.asm1 (Gibbons-Lab/2021_microbiome_course_data), a genome-scale metabolic model of an organism or community that the file does not name: 73 reactions and 3 genes.
The model file names no subsystems; reactions are grouped by the subsystem or pathway that their identifiers have in BiGG, VMH, KEGG or MetaCyc, so a group may be only a fragment of its pathway.

1. 3 Hydroxyacyl ACPCoA Transacylase
   (R)-3-Hydroxyoctanoyl-[acyl-carrier protein] + Coenzyme A ⇌ Acyl carrier protein + (R)-Hydroxyoctanoyl-CoA  (cytosol)
   MetaNetX MNXR94875

2. R hydroxy acyl CoA thioesterase  C80
   (R)-Hydroxyoctanoyl-CoA + H2O → 3 hydroxyoctanoic acid + Coenzyme A + H+  (cytosol)
   Genes: k141_222_9

3. R 3 Hydroxyacid Acyl CoA Synthetase  C80
   3 hydroxyoctanoic acid + ATP + Coenzyme A → (R)-Hydroxyoctanoyl-CoA + AMP + Diphosphate  (cytosol)
   Genes: k141_54_112

4. 3R  3 Hydroxyacyl CoANADP oxidoreductase, EC 1.1.1.36
   3-Oxooctanoyl-CoA + H+ + Nicotinamide adenine dinucleotide phosphate - reduced ⇌ (R)-Hydroxyoctanoyl-CoA + Nicotinamide adenine dinucleotide phosphate  (cytosol)
   Genes: k141_100_51
   MetaNetX MNXR104024

5. R 3 Hydroxyacid Acyl CoA Synthetase  C40
   ATP + (R)-3-Hydroxybutanoate + Coenzyme A → (R)-3-Hydroxybutyryl-CoA + AMP + Diphosphate  (cytosol)
   Genes: k141_54_112

6. 3 Hydroxy 4 Acetylthiobutanoyl CoA Hydrolase
   3 Hydroxy 4 acetylthiobutanyl CoA + H2O → 3 Hydroxy 4 acetylthiobutanoic acid + Coenzyme A + H+  (cytosol)
   Genes: k141_222_9

7. 3R  3 Hydroxyacyl CoANADP oxidoreductase, EC 1.1.1.36
   3-Oxodecanoyl-CoA + H+ + Nicotinamide adenine dinucleotide phosphate - reduced ⇌ (R)-Hydroxydecanoyl-CoA + Nicotinamide adenine dinucleotide phosphate  (cytosol)
   Genes: k141_100_51
   MetaNetX MNXR104020

8. R hydroxy acyl CoA thioesterase  C100
   (R)-Hydroxydecanoyl-CoA + H2O → 3 hydroxydecanoic acid + Coenzyme A + H+  (cytosol)
   Genes: k141_222_9

9. R 3 Hydroxyacid Acyl CoA Synthetase  C100
   3 hydroxydecanoic acid + ATP + Coenzyme A → (R)-Hydroxydecanoyl-CoA + AMP + Diphosphate  (cytosol)
   Genes: k141_54_112

10. 3R  3 Hydroxyacyl CoANADP oxidoreductase
   3 oxo 4Z decenoyl CoA + H+ + Nicotinamide adenine dinucleotide phosphate - reduced ⇌ 3 Hydroxy 4Z decenoyl CoA + Nicotinamide adenine dinucleotide phosphate  (cytosol)
   Genes: k141_100_51

11. 3 hydroxyacyl Coa dehydratase   R  3 hydroxy  4Z  decenyl CoA
   3 Hydroxy 4Z decenoyl CoA ⇌ 2 trans 4 cis decadienoyl CoA + H2O  (cytosol)

12. R hydroxy phenyl acyl CoA thioesterase  C101
   3 Hydroxy 4Z decenoyl CoA + H2O → 3 Hydroxy 4Z decenic acid + Coenzyme A + H+  (cytosol)
   Genes: k141_222_9

13. R 3 Hydroxyacid Acyl CoA Synthetase  C101
   3 Hydroxy 4Z decenic acid + ATP + Coenzyme A → 3 Hydroxy 4Z decenoyl CoA + AMP + Diphosphate  (cytosol)
   Genes: k141_54_112

14. R  Hydroxyacyl CoANADP oxidoreductase
   3-Oxododecanoyl-CoA + H+ + Nicotinamide adenine dinucleotide phosphate - reduced ⇌ (R)-3-Hydroxydodecanoyl-CoA + Nicotinamide adenine dinucleotide phosphate  (cytosol)
   Genes: k141_100_51
   Rhea 45848, 45849; MetaNetX MNXR104021

15. R hydroxy acyl CoA thioesterase  C120
   (R)-3-Hydroxydodecanoyl-CoA + H2O → 3 Hydroxydodecanoic acid + Coenzyme A + H+  (cytosol)
   Genes: k141_222_9

16. R 3 Hydroxyacid Acyl CoA Synthetase  C120
   3 Hydroxydodecanoic acid + ATP + Coenzyme A → (R)-3-Hydroxydodecanoyl-CoA + AMP + Diphosphate  (cytosol)
   Genes: k141_54_112

17. R  Hydroxyacyl CoANADP oxidoreductase
   3 oxo 5Z dodedecenyl CoA + H+ + Nicotinamide adenine dinucleotide phosphate - reduced ⇌ (R)-Hydroxydodecanoyl-5-en-CoA + Nicotinamide adenine dinucleotide phosphate  (cytosol)
   Genes: k141_100_51

18. R hydroxy acyl CoA thioesterase  C121
   (R)-Hydroxydodecanoyl-5-en-CoA + H2O → 3 Hydroxydodecanoic 5 en acid + Coenzyme A + H+  (cytosol)
   Genes: k141_222_9

19. R 3 Hydroxyacid Acyl CoA Synthetase  C121
   3 Hydroxydodecanoic 5 en acid + ATP + Coenzyme A → (R)-Hydroxydodecanoyl-5-en-CoA + AMP + Diphosphate  (cytosol)
   Genes: k141_54_112

20. R  Hydroxyacyl CoANADP oxidoreductase
   3 oxo 6Z dodedecenyl CoA + H+ + Nicotinamide adenine dinucleotide phosphate - reduced ⇌ 3 hydroxy 6Z dodedecenyl CoA + Nicotinamide adenine dinucleotide phosphate  (cytosol)
   Genes: k141_100_51

21. R hydroxy acyl CoA thioesterase  C121d6
   3 hydroxy 6Z dodedecenyl CoA + H2O → 3 Hydroxydodecanoic 6 en acid + Coenzyme A + H+  (cytosol)
   Genes: k141_222_9

22. R 3 Hydroxyacid Acyl CoA Synthetase  C121d6
   3 Hydroxydodecanoic 6 en acid + ATP + Coenzyme A → 3 hydroxy 6Z dodedecenyl CoA + AMP + Diphosphate  (cytosol)
   Genes: k141_54_112

23. 3R  3 Hydroxyacyl CoANADP oxidoreductase, EC 1.1.1.36
   3-Oxotetradecanoyl-CoA + H+ + Nicotinamide adenine dinucleotide phosphate - reduced ⇌ (R)-3-hydroxytetradecanoyl-coa + Nicotinamide adenine dinucleotide phosphate  (cytosol)
   Genes: k141_100_51
   MetaNetX MNXR104022

24. R hydroxy acyl CoA thioesterase  C140
   (R)-3-hydroxytetradecanoyl-coa + H2O → 3 Hydroxytetradecanoic acid + Coenzyme A + H+  (cytosol)
   Genes: k141_222_9

25. R 3 Hydroxyacid Acyl CoA Synthetase  C140
   3 Hydroxytetradecanoic acid + ATP + Coenzyme A → (R)-3-hydroxytetradecanoyl-coa + AMP + Diphosphate  (cytosol)
   Genes: k141_54_112

26. R  Hydroxyacyl CoANADP oxidoreductase
   3 oxo 5Z tetradecenyl CoA + H+ + Nicotinamide adenine dinucleotide phosphate - reduced ⇌ 3 hydroxy 5Z tetradecenyl CoA + Nicotinamide adenine dinucleotide phosphate  (cytosol)
   Genes: k141_100_51

27. R hydroxy acyl CoA thioesterase  C141
   3 hydroxy 5Z tetradecenyl CoA + H2O → 3 hydroxy 5Z tetradecenic acid + Coenzyme A + H+  (cytosol)
   Genes: k141_222_9

28. R 3 Hydroxyacid Acyl CoA Synthetase  C141
   3 hydroxy 5Z tetradecenic acid + ATP + Coenzyme A → 3 hydroxy 5Z tetradecenyl CoA + AMP + Diphosphate  (cytosol)
   Genes: k141_54_112

29. R  Hydroxyacyl CoANADP oxidoreductase
   3 oxo 7Z tetradecenyl CoA + H+ + Nicotinamide adenine dinucleotide phosphate - reduced ⇌ (R)-3-hydroxy-cis-myristol-7-eoyl-CoA + Nicotinamide adenine dinucleotide phosphate  (cytosol)
   Genes: k141_100_51

30. R hydroxy acyl CoA thioesterase  C141
   (R)-3-hydroxy-cis-myristol-7-eoyl-CoA + H2O → 3 hydroxy cis myristol 7 en + Coenzyme A + H+  (cytosol)
   Genes: k141_222_9

31. R 3 Hydroxyacid Acyl CoA Synthetase  C141
   3 hydroxy cis myristol 7 en + ATP + Coenzyme A → (R)-3-hydroxy-cis-myristol-7-eoyl-CoA + AMP + Diphosphate  (cytosol)
   Genes: k141_54_112

32. R  Hydroxyacyl CoANADP oxidoreductase
   3 oxo 5Z 8Z tetradec dienyl CoA + H+ + Nicotinamide adenine dinucleotide phosphate - reduced ⇌ 3 hydroxy 5Z 8Z tetradecedienyl CoA + Nicotinamide adenine dinucleotide phosphate  (cytosol)
   Genes: k141_100_51

33. R hydroxy acyl CoA thioesterase  C142
   3 hydroxy 5Z 8Z tetradecedienyl CoA + H2O → 3 hydroxy 5Z 8Z tetradecedienic acid + Coenzyme A + H+  (cytosol)
   Genes: k141_222_9

34. R 3 Hydroxyacid Acyl CoA Synthetase  C142
   3 hydroxy 5Z 8Z tetradecedienic acid + ATP + Coenzyme A → 3 hydroxy 5Z 8Z tetradecedienyl CoA + AMP + Diphosphate  (cytosol)
   Genes: k141_54_112

35. 3R  3 Hydroxyacyl CoANADP oxidoreductase, EC 1.1.1.36
   3-Oxohexanoyl-CoA + H+ + Nicotinamide adenine dinucleotide phosphate - reduced ⇌ (R)-Hydroxyhexanoyl-CoA + Nicotinamide adenine dinucleotide phosphate  (cytosol)
   Genes: k141_100_51
   MetaNetX MNXR104023

36. R hydroxy acyl CoA thioesterase  C60
   (R)-Hydroxyhexanoyl-CoA + H2O → 3 hydroxyhexanoic acid + Coenzyme A + H+  (cytosol)
   Genes: k141_222_9

37. R 3 Hydroxyacid Acyl CoA Synthetase  C60
   3 hydroxyhexanoic acid + ATP + Coenzyme A → (R)-Hydroxyhexanoyl-CoA + AMP + Diphosphate  (cytosol)
   Genes: k141_54_112

38. 3R  3 Hydroxyacyl CoANADP oxidoreductase
   3 oxoheptanoyl CoA + H+ + Nicotinamide adenine dinucleotide phosphate - reduced ⇌ 3 Hydroxyheptanoyl CoA + Nicotinamide adenine dinucleotide phosphate  (cytosol)
   Genes: k141_100_51

39. R hydroxy acyl CoA thioesterase  C70
   3 Hydroxyheptanoyl CoA + H2O → 3 hydroxyheptanoic acid + Coenzyme A + H+  (cytosol)
   Genes: k141_222_9

40. R 3 Hydroxyacid Acyl CoA Synthetase  C70
   3 hydroxyheptanoic acid + ATP + Coenzyme A → 3 Hydroxyheptanoyl CoA + AMP + Diphosphate  (cytosol)
   Genes: k141_54_112

41. 3R  3 Hydroxyacyl CoANADP oxidoreductase
   3 Oxononanoyl CoA + H+ + Nicotinamide adenine dinucleotide phosphate - reduced ⇌ 3 Hydroxynonanoyl CoA + Nicotinamide adenine dinucleotide phosphate  (cytosol)
   Genes: k141_100_51

42. R hydroxy acyl CoA thioesterase  C90
   3 Hydroxynonanoyl CoA + H2O → 3 hydroxynonanoic acid + Coenzyme A + H+  (cytosol)
   Genes: k141_222_9

43. R 3 Hydroxyacid Acyl CoA Synthetase  C90
   3 hydroxynonanoic acid + ATP + Coenzyme A → 3 Hydroxynonanoyl CoA + AMP + Diphosphate  (cytosol)
   Genes: k141_54_112

44. R  Hydroxyacyl CoANADP oxidoreductase
   3 Oxophenyldecanoyl CoA + H+ + Nicotinamide adenine dinucleotide phosphate - reduced ⇌ 3 Hydroxyphenyldecanoyl CoA + Nicotinamide adenine dinucleotide phosphate  (cytosol)
   Genes: k141_100_51

45. R hydroxy phenyl acyl CoA thioesterase  Phenyl C100
   3 Hydroxyphenyldecanoyl CoA + H2O → 3 Hydroxy 10 phenyldecanoic acid + Coenzyme A + H+  (cytosol)
   Genes: k141_222_9

46. R 3 Hydroxyacid Acyl CoA Synthetase  Phenyl C100
   3 Hydroxy 10 phenyldecanoic acid + ATP + Coenzyme A → 3 Hydroxyphenyldecanoyl CoA + AMP + Diphosphate  (cytosol)
   Genes: k141_54_112

47. R  Hydroxyacyl CoANADP oxidoreductase
   3 Oxophenylbutanoyl CoA + H+ + Nicotinamide adenine dinucleotide phosphate - reduced ⇌ 3 Hydroxyphenylbutanoyl CoA + Nicotinamide adenine dinucleotide phosphate  (cytosol)
   Genes: k141_100_51

48. R hydroxy phenyl acyl CoA thioesterase  Phenyl C40
   3 Hydroxyphenylbutanoyl CoA + H2O → 3 Hydroxyphenylbutanoic acid + Coenzyme A + H+  (cytosol)
   Genes: k141_222_9

49. R 3 Hydroxyacid Acyl CoA Synthetase  Phenyl C40
   3 Hydroxyphenylbutanoic acid + ATP + Coenzyme A → 3 Hydroxyphenylbutanoyl CoA + AMP + Diphosphate  (cytosol)
   Genes: k141_54_112

50. R  Hydroxyacyl CoANADP oxidoreductase
   3 Oxophenylpentanoyl CoA + H+ + Nicotinamide adenine dinucleotide phosphate - reduced ⇌ 3 Hydroxyphenylpentanoyl CoA + Nicotinamide adenine dinucleotide phosphate  (cytosol)
   Genes: k141_100_51

51. R hydroxy phenyl acyl CoA thioesterase  Phenyl C50
   3 Hydroxyphenylpentanoyl CoA + H2O → 3 Hydroxy 5 phenylpentanoic acic + Coenzyme A + H+  (cytosol)
   Genes: k141_222_9

52. R 3 Hydroxyacid Acyl CoA Synthetase  Phenyl C50
   3 Hydroxy 5 phenylpentanoic acic + ATP + Coenzyme A → 3 Hydroxyphenylpentanoyl CoA + AMP + Diphosphate  (cytosol)
   Genes: k141_54_112

53. R  Hydroxyacyl CoANADP oxidoreductase
   3 Oxophenylhexanoyl CoA + H+ + Nicotinamide adenine dinucleotide phosphate - reduced ⇌ 3 Hydroxyphenylhexanoyl CoA + Nicotinamide adenine dinucleotide phosphate  (cytosol)
   Genes: k141_100_51

54. R hydroxy phenyl acyl CoA thioesterase  Phenyl C60
   3 Hydroxyphenylhexanoyl CoA + H2O → 3 Hydroxy 6 phenylhexanoic acid + Coenzyme A + H+  (cytosol)
   Genes: k141_222_9

55. R 3 Hydroxyacid Acyl CoA Synthetase  Phenyl C60
   3 Hydroxy 6 phenylhexanoic acid + ATP + Coenzyme A → 3 Hydroxyphenylhexanoyl CoA + AMP + Diphosphate  (cytosol)
   Genes: k141_54_112

56. R  Hydroxyacyl CoANADP oxidoreductase
   3 Oxophenylheptanoyl CoA + H+ + Nicotinamide adenine dinucleotide phosphate - reduced ⇌ 3 Hydroxyphenylheptanoyl CoA + Nicotinamide adenine dinucleotide phosphate  (cytosol)
   Genes: k141_100_51

57. R hydroxy phenyl acyl CoA thioesterase  Phenyl C70
   3 Hydroxyphenylheptanoyl CoA + H2O → 3 Hydroxy 7 phenylheptanoic acid + Coenzyme A + H+  (cytosol)
   Genes: k141_222_9

58. R 3 Hydroxyacid Acyl CoA Synthetase  Phenyl C70
   3 Hydroxy 7 phenylheptanoic acid + ATP + Coenzyme A → 3 Hydroxyphenylheptanoyl CoA + AMP + Diphosphate  (cytosol)
   Genes: k141_54_112

59. R  Hydroxyacyl CoANADP oxidoreductase
   3 Oxophenyloctanoyl CoA + H+ + Nicotinamide adenine dinucleotide phosphate - reduced ⇌ 3 Hydroxyphenyloctanoyl CoA + Nicotinamide adenine dinucleotide phosphate  (cytosol)
   Genes: k141_100_51

60. R hydroxy phenyl acyl CoA thioesterase  Phenyl C80
   3 Hydroxyphenyloctanoyl CoA + H2O → 3 Hydroxy 8 phenyloctanoic acid + Coenzyme A + H+  (cytosol)
   Genes: k141_222_9

61. R 3 Hydroxyacid Acyl CoA Synthetase  Phenyl C80
   3 Hydroxy 8 phenyloctanoic acid + ATP + Coenzyme A → 3 Hydroxyphenyloctanoyl CoA + AMP + Diphosphate  (cytosol)
   Genes: k141_54_112

62. R  Hydroxyacyl CoANADP oxidoreductase
   3 Oxophenylnonanoyl CoA + H+ + Nicotinamide adenine dinucleotide phosphate - reduced ⇌ 3 Hydroxyphenylnonanoyl CoA + Nicotinamide adenine dinucleotide phosphate  (cytosol)
   Genes: k141_100_51

63. R hydroxy phenyl acyl CoA thioesterase  Phenyl C90
   3 Hydroxyphenylnonanoyl CoA + H2O → 3 Hydroxy 9 phenylnonanoic acid + Coenzyme A + H+  (cytosol)
   Genes: k141_222_9

64. R 3 Hydroxyacid Acyl CoA Synthetase  Phenyl C90
   3 Hydroxy 9 phenylnonanoic acid + ATP + Coenzyme A → 3 Hydroxyphenylnonanoyl CoA + AMP + Diphosphate  (cytosol)
   Genes: k141_54_112

65. R  Hydroxyacyl CoANADP oxidoreductase
   3 Oxo 6 acetylthiohexanoyl CoA + H+ + Nicotinamide adenine dinucleotide phosphate - reduced ⇌ 3 Hydroxy 6 acetylthiohexanoyl CoA + Nicotinamide adenine dinucleotide phosphate  (cytosol)
   Genes: k141_100_51

66. R hydroxy acetylthio acyl CoA thioesterase  Acetylthio C60
   3 Hydroxy 6 acetylthiohexanoyl CoA + H2O → 3 Hydroxy 6acetylthiohexanoic acid + Coenzyme A + H+  (cytosol)
   Genes: k141_222_9

67. R 3 Hydroxyacid Acyl CoA Synthetase  Acetylthio C60
   3 Hydroxy 6acetylthiohexanoic acid + ATP + Coenzyme A → 3 Hydroxy 6 acetylthiohexanoyl CoA + AMP + Diphosphate  (cytosol)
   Genes: k141_54_112

68. R 3 Hydroxyacid Acyl CoA Synthetase  C160
   3 Hydroxyhexadecanoic acid + ATP + Coenzyme A → 3 Hydroxyhexadecanoyl CoA + AMP + Diphosphate  (cytosol)
   Genes: k141_54_112

69. R hydroxy acyl CoA thioesterase  C160
   3 Hydroxyhexadecanoyl CoA + H2O → 3 Hydroxyhexadecanoic acid + Coenzyme A + H+  (cytosol)
   Genes: k141_222_9

70. R 3 Hydroxyacid Acyl CoA Synthetase  C50
   3 Hydroxypentanoic acid + ATP + Coenzyme A → 3 Hydroxpypentoyl CoA + AMP + Diphosphate  (cytosol)
   Genes: k141_54_112

71. R hydroxy acyl CoA thioesterase  C50
   3 Hydroxpypentoyl CoA + H2O → 3 Hydroxypentanoic acid + Coenzyme A + H+  (cytosol)
   Genes: k141_222_9

72. R 3 Hydroxyacid Acyl CoA Synthetase  Acetylthio C40
   3 Hydroxy 4 acetylthiobutanoic acid + ATP + Coenzyme A → 3 Hydroxy 4 acetylthiobutanyl CoA + AMP + Diphosphate  (cytosol)
   Genes: k141_54_112

73. R hydroxy acetylthio acyl CoA thioesterase  Acetylthio C40
   3 Hydroxy 4 acetylthiobutanyl CoA + H2O → 3 Hydroxy 4 acetylthiobutanoic acid + Coenzyme A + H+  (cytosol)
   Genes: k141_222_9

Genes: k141_54_112, k141_222_9, k141_100_51

Subsystem: PHAs Metabolism